Vitamin A metabolism in Streptococcus agalactiae GB00954
Subsystem of AGORA2 Streptococcus agalactiae GB00954, a genome-scale metabolic model of Streptococcus agalactiae GB00954, version 2.01. It holds 4 reactions and 6 genes.

- NAD+ + All-trans-Retinol ⇌ H+ + NADH + All-trans-Retinal in the cytosol. Retinol Dehydrogenase (All-Trans) (EC 1.1.1.1, 1.1.1.105), encoded by SAG0368_RS0109045 or QOR44_RS07990 or SAG0368_RS0109050.
- All-trans-Retinol ⇌ 11-cis-retinol in the cytosol. Retinol Isomerase (11-Cis) (EC 5.2.1.7), encoded by tpiA.
- Palmitoyl-CoA (n-C16:0CoA) + 11-cis-retinol ⇌ 11-Cis-Retinyl-Palmitate + CoA in the cytosol. Long-Chain-Alcohol O-Fatty-Acyltransferase (EC 2.3.1.75, 2.3.1.76, 2.3.1.135), encoded by SAG0368_RS0104895 or WP_032455382.1.
- Acyl coenzyme A + All-trans-Retinol ⇌ Retinyl Ester + CoA + H+ in the cytosol. Acyl-CoA:retinol O-acyltransferase, encoded by SAG0368_RS0104895 or WP_032455382.1.